SRR9220106.asm1 (Gibbons-Lab/2021_microbiome_course_data): Lysine biosynthesis
Organism: an organism or community that the file does not name
7 reactions and 5 genes.
The model file names no subsystems; reactions are grouped by the subsystem or pathway that their identifiers have in BiGG, VMH, KEGG or MetaCyc, so a group may be only a fragment of its pathway.

reaction | equation | compartment | EC | gene rule | PMID
Dihydrodipicolinate reductase (NADH) reversible | 2,3-Dihydrodipicolinate + H+ + NADH -> NAD+ + 2,3,4,5-Tetrahydrodipicolinate | cytosol | 1.3.1.26 | k141_183_158 | -
L-2,3,4,5-tetrahydrodipicolinate N2-acetyltransferase | Acetyl-CoA + H2O + 2,3,4,5-Tetrahydrodipicolinate <-> CoA + N-Acetyl-L-2-amino-6-oxopimelate | cytosol | 2.3.1.-, 2.3.1.89 | k141_441_102 | -
E N-acetyl-L,L-diaminopimelate aminotransferase | L-Glutamate + N-Acetyl-L-2-amino-6-oxopimelate <-> 2-Oxoglutarate + N6-Acetyl-LL-2,6-diaminoheptanedioate | cytosol | 2.6.1.- | k141_247_163 | -
AACT | Acetyl-CoA + 2-Oxoglutarate + H2O + 2 H+ <-> CoA + 2 Hydroxybutane 1 2 4 tricarboxylate C7H7O7 | cytosol | - | k141_183_115 | -
HCITI | 2 Hydroxybutane 1 2 4 tricarboxylate C7H7O7 <-> Homoisocitrate C7H7O7 | cytosol | - | - | -
HICITD | Homoisocitrate C7H7O7 + NAD+ <-> 2 Oxoadipate + CO2 + 3 H+ + NADH | cytosol | - | k141_183_115 | -
N-acetyl-L,L-diaminopimelate deacetylase | H2O + N6-Acetyl-LL-2,6-diaminoheptanedioate <-> LL-2,6-Diaminoheptanedioate + Acetate | cytosol | 3.5.1.47 | k141_27_126 | -

Genes: k141_183_115, k141_247_163, k141_27_126, k141_183_158, k141_441_102